De Novo Triacylglycerol Biosynthesis TG(20:0/a-13:0/a-15:0) (SMP0105577, PW106618)

Organism: Rattus norvegicus
Category: Metabolic

Reactions:
1. NADH + Dihydroxyacetone phosphate + Hydrogen Ion => NAD + Glycerol 3-phosphate; catalysed by Glycerol-3-phosphate dehydrogenase [NAD(+)], cytoplasmic (Gpd1l)
2. Eicosanoyl-CoA + Glycerol 3-phosphate => Coenzyme A + LPA(20:0/0:0); catalysed by Glycerol-3-phosphate acyltransferase 2, mitochondrial (Gpat2)
3. Transport: LPA(20:0/0:0) [Mitochondrial Outer Membrane] => LPA(20:0/0:0) [Endoplasmic Reticulum Membrane]
4. Anteisotridecanoyl-CoA + LPA(20:0/0:0) => Coenzyme A + PA(20:0/a-13:0); catalysed by 1-acylglycerol-3-phosphate O-acyltransferase 1
5. PA(20:0/a-13:0) + Water => Phosphate + DG(20:0/a-13:0/0:0); catalysed by Lipin 2
6. Anteisopentadecanoyl-CoA + DG(20:0/a-13:0/0:0) => Coenzyme A + TG(20:0/a-13:0/a-15:0); catalysed by Diacylglycerol O-acyltransferase (Dgat1)

Linked pathways:
Glycolysis via Dihydroxyacetone phosphate

Proteins:
Glycerol-3-phosphate dehydrogenase [NAD(+)] (Gpd1l, D3ZAP9); Glycerol-3-phosphate acyltransferase 2, mitochondrial (Gpat2, D3ZI76); 1-acylglycerol-3-phosphate O-acyltransferase 1; Lipin 2; Diacylglycerol O-acyltransferase 1 (Dgat1, Q9ERM3)

Metabolites:
Anteisopentadecanoyl-CoA; Anteisotridecanoyl-CoA; Coenzyme A; DG(20:0/a-13:0/0:0); Dihydroxyacetone phosphate; Eicosanoyl-CoA; Glycerol 3-phosphate; Hydrogen Ion; LPA(20:0/0:0); NAD; NADH; PA(20:0/a-13:0); Phosphate; TG(20:0/a-13:0/a-15:0); Water

Description:
A triglyceride (TG, triacylglycerol, TAG, or triacylglyceride) is an ester derived from glycerol and three fatty acids. Triglycerides are the main constituents of body fat in humans and other animals, as well as vegetable fat. They are also present in the blood to enable the bidirectional transference of adipose fat and blood glucose from the liver, and are a major component of human skin oils (Wikipedia). De novo biosynthesis of triglycerides is also known as the phosphatidic acid pathway, and it is mainly associated with the liver and adipose tissue. All membrane-localized enzymes are coloured dark green in the image. First, dihydroxyacetone phosphate (or glycerone phosphate) from glycolysis is used by the cytosolic enzyme glycerol-3-phosphate dehydrogenase [NAD(+)] to synthesize sn-glycerol 3-phosphate. Second, the mitochondrial outer membrane enzyme glycerol-3-phosphate acyltransferase esterifies an acyl-group to the sn-1 position of sn-glycerol 3-phosphate to form 1-acyl-sn-glycerol 3-phosphate (lysophosphatidic acid or LPA). The next three steps are localized to the endoplasmic reticulum membrane. The enzyme 1-acyl-sn-glycerol-3-phosphate acyltransferase converts LPA into phosphatidic acid (1,2-diacyl-sn-glycerol 3-phosphate) by esterifying an acyl-group to the sn-2 position of the glycerol backbone. Next, magnesium-dependent phosphatidate phosphatase catalyzes the conversion of phosphatidic acid into diacylglycerol. Last, the enzyme diacylglycerol O-acyltransferase synthesizes triacylglycerol from diacylglycerol and a fatty acyl-CoA.